Aromatic Compounds Degradation, Toluene Pathway in an organism or community that the file does not name
Subsystem of SRR9220105.asm1 (Gibbons-Lab/2021_microbiome_course_data), a genome-scale metabolic model of an organism or community that the file does not name. It holds 10 reactions and 1 gene.
The model file names no subsystems; reactions are grouped by the subsystem or pathway that their identifiers have in BiGG, VMH, KEGG or MetaCyc, so a group may be only a fragment of its pathway.

1. Toluene monooxygenase  pWW0 (PXMO), EC 1.14.13.-
   H+ + NADH + O2 + P-methyltoluene -> 4-methylbenzyl alcohol + H2O + NAD+  (cytosol)
   KEGG R05288; MetaNetX MNXR103354

2. Benzyl alcohol dehydrogenase (4MBZALDH), EC 1.1.1.21, 1.1.1.90
   4-methylbenzyl alcohol + NAD+ -> P-methylbenzaldehyde + H+ + NADH  (cytosol)
   KEGG R05282; MetaNetX MNXR95030

3. Benzaldehyde dehydrogenase (4MBZDH), EC 1.2.1.28, 1.2.1.3, 1.2.1.7
   P-methylbenzaldehyde + H2O + NAD+ -> 2 H+ + NADH + P-toluate  (cytosol)
   MetaNetX MNXR95031

4. Benzoate 1 2 dioxygenase (PTOLDOX), EC 1.14.12.-, 1.14.12.10
   H+ + NADH + O2 + P-toluate -> Cis-1,2-Dihydroxy-4-methylcyclohexa-3,5-diene-1-carboxylate + NAD+  (cytosol)
   KEGG R05290; MetaNetX MNXR103333

5. 1 2 dihydrodihydroxybenzoate dehydrogenase (DH4MCHCDH), EC 1.3.1.67
   Cis-1,2-Dihydroxy-4-methylcyclohexa-3,5-diene-1-carboxylate + NAD+ -> 4-Methylcatechol + CO2 + NADH  (cytosol)
   Rhea 24228, 24229; KEGG R05292; MetaNetX MNXR97355

6. Catechol 2 3 dioxygenase (4MCAT23DOX), EC 1.13.11.2
   4-Methylcatechol + O2 -> H+ + 2-Hydroxy-5-methyl-cis,cis-muconic semialdehyde  (cytosol)
   KEGG R05295; MetaNetX MNXR95032

7. 2 hydroxymuconic semi aldehyde  p xylene (HMSH2), EC 3.7.1.9
   H2O + 2-Hydroxy-5-methyl-cis,cis-muconic semialdehyde -> 2-Hydroxy-cis-hex-2,4-dienoate + Formate + H+  (cytosol)
   KEGG R05865; MetaNetX MNXR138520

8. 2 oxopent 4 enoate hydratase p xylene (OP4ENH2), EC 4.2.1.132, 4.2.1.80
   2-Hydroxy-cis-hex-2,4-dienoate + H2O -> 4-Hydroxy-2-oxohexanoic acid  (cytosol)
   KEGG R05864; MetaNetX MNXR138673

9. 4-hydroxy-2-oxopentanoate aldolase(p-xylene) (HOPNTAL2), EC 4.1.2.n4, 4.1.3.39, 4.1.3.43
   4-Hydroxy-2-oxohexanoic acid -> Propanal + Pyruvate  (cytosol)
   Genes: k141_77_137
   KEGG R05298; MetaNetX MNXR100680

10. Toluene monooxygenase  pWW0 (XMO), EC 1.14.13, 1.14.13.
   H+ + NADH + O2 + Toluene -> Benzyl alcohol + H2O + NAD+  (cytosol)
   MetaNetX MNXR105230